Purine metabolism (De novo) in an organism or community that the file does not name
Subsystem of SRR9275246.asm1 (Gibbons-Lab/2021_microbiome_course_data), a genome-scale metabolic model of an organism or community that the file does not name. It holds 3 reactions and 4 genes.
The model file names no subsystems; reactions are grouped by the subsystem or pathway that their identifiers have in BiGG, VMH, KEGG or MetaCyc, so a group may be only a fragment of its pathway.

1. Phosphoribosylamine---glycine ligase (PPRGL), EC 6.3.4.13
   ATP + Glycine + 5-Phospho-beta-D-ribosylamine ⇌ ADP + N1-(5-Phospho-D-ribosyl)glycinamide + H+ + Phosphate  (cytosol)
   Genes: k141_10_86

2. Phosphoribosylformylglycinamidine cyclo-ligase (PRFGCL), EC 6.3.3.1
   ATP + 2-(Formamido)-N1-(5-phospho-D-ribosyl)acetamidine → ADP + 5-amino-1-(5-phospho-D-ribosyl)imidazole + Phosphate + H+  (cytosol)
   Genes: k141_10_85

3. Phosphoribosylaminoimidazole carboxylase  ATP dependent (AIRC1)
   5-amino-1-(5-phospho-D-ribosyl)imidazole + ATP + CO2 + H2O → 5-amino-1-(5-phospho-D-ribosyl)imidazole-4-carboxylate + ADP + 2 H+ + Phosphate  (cytosol)
   Genes: k141_10_102 and k141_10_103

Genes: k141_10_102, k141_10_103, k141_10_86, k141_10_85